Roseibacterium-elongatum (paromita98/RECONSTRUCTION-OF-GENOME-SCALE-METABOLIC-MODEL): ubiquinol-10 biosynthesis (prokaryotic)
Organism: Roseicyclus elongatus
12 reactions and 2 genes.

1. rxn03391, EC 2.1.1.201
   S-Adenosyl-L-methionine + 2-Hexaprenyl-6-methoxy-1,4-benzoquinone → H+ + S-Adenosyl-homocysteine + 2-Hexaprenyl-3-methyl-6-methoxy-1,4-benzoquinone  (cytosol)
   Genes: NZ_CP004372_1_1295062_1295823

2. S-adenosyl-L-methionine:3-(all-trans-octaprenyl)benzene-1,2-diol 2-O-methyltransferase, EC 2.1.1.222
   S-Adenosyl-L-methionine + 2-Octaprenyl-6-hydroxyphenol ⇌ H+ + S-Adenosyl-homocysteine + 2-Octaprenyl-6-methoxyphenol  (cytosol)
   Genes: NZ_CP004372_1_938916_939668

3. S-adenosyl-L-methionine:2-nonaprenyl-3-methyl-5-hydroxy-6-methoxy-1,4-benzoquinone 3-O-methyltransferase, EC 2.1.1.64
   S-Adenosyl-L-methionine + 3-Demethylubiquinone-9 ⇌ S-Adenosyl-homocysteine + Ubiquinone-9  (cytosol)
   Genes: NZ_CP004372_1_938916_939668

4. 5-demethylubiquinone-8 methyltransferase, EC 2.1.1.64
   S-Adenosyl-L-methionine + 2-Octaprenyl-3-methyl-5-hydroxy-6-methoxy-1,4-benzoquinol ⇌ H+ + S-Adenosyl-homocysteine + Ubiquinol-8  (cytosol)
   Genes: NZ_CP004372_1_938916_939668

5. 3-demethylubiquinone-9 3-o-methyltransferase, EC 2.1.1.64
   S-Adenosyl-L-methionine + 2-Octaprenyl-3-methyl-5-hydroxy-6-methoxy-1,4-benzoquinone ⇌ H+ + S-Adenosyl-homocysteine + Ubiquinone-8  (cytosol)
   Genes: NZ_CP004372_1_938916_939668

6. S-adenosyl-L-methionine:3-polyprenylcatechol 1-O-methyltransferase, EC 2.1.1.222
   S-Adenosyl-L-methionine + 3-Polyprenylcatechol ⇌ H+ + S-Adenosyl-homocysteine + 2-Polyprenyl-6-methoxyphenol  (cytosol)
   Genes: NZ_CP004372_1_938916_939668

7. R08781, EC 2.1.1.64
   S-Adenosyl-L-methionine + 2-Polyprenyl-3-methyl-5-hydroxy-6-methoxy-1,4-benzoquinone ⇌ H+ + S-Adenosyl-homocysteine + Q  (cytosol)
   Genes: NZ_CP004372_1_938916_939668

8. rxn03397_c0, EC 2.1.1.201
   S-Adenosyl-L-methionine + 2-Octaprenyl-6-methoxy-1,4-benzoquinone → H+ + S-Adenosyl-homocysteine + 2-Octaprenyl-3-methyl-6-methoxy-1,4-benzoquinone  (cytosol)
   Genes: NZ_CP004372_1_1295062_1295823

9. rxn03894, EC 2.5.1.39
   4-Hydroxybenzoate + all-trans-Hexaprenyl diphosphate → PPi + H+ + 3-Hexaprenyl-4-hydroxybenzoate  (cytosol)

10. solanesyl-diphosphate:4-hydroxybenzoate nonaprenyltransferase, EC 2.5.1.39
   4-Hydroxybenzoate + Solanesyl diphosphate → PPi + H+ + Nonaprenyl-4-hydroxybenzoate  (cytosol)

11. 2-Octaprenyl-6-methoxy-benzoquinol methylase, EC 2.1.1.201
   S-Adenosyl-L-methionine + 2-Octaprenyl-6-methoxy-1,4-benzoquinol → H+ + S-Adenosyl-homocysteine + 2-Octaprenyl3-methyl-6-methoxy- 1,4-benzoquinol  (cytosol)
   Genes: NZ_CP004372_1_1295062_1295823

12. R08774, EC 2.1.1.201
   S-Adenosyl-L-methionine + 2-Polyprenyl-6-methoxy-1,4-benzoquinone → H+ + S-Adenosyl-homocysteine + 2-Polyprenyl-3-methyl-6-methoxy-1,4-benzoquinone  (cytosol)
   Genes: NZ_CP004372_1_1295062_1295823